Nucleotide Salvage Pathway in Fenollaria timonensis GD5
Subsystem of EMBL GEMs Fenollaria timonensis GD5, a genome-scale metabolic model of Fenollaria timonensis GD5. It holds 49 reactions and 25 genes.
The model file names no subsystems; reactions are grouped by the subsystem or pathway that their identifiers have in BiGG, VMH, KEGG or MetaCyc, so a group may be only a fragment of its pathway.

1. Adenylate kinase (ADK1), EC 2.7.4.3
   AMP + ATP <=> 2 ADP  (cytosol)
   Genes: WP_058259863.1

2. Adentylate kinase (GTP) (ADK3), EC 2.7.4.4
   AMP + GTP <=> ADP + GDP  (cytosol)
   Genes: WP_058259863.1 or WP_058260564.1

3. Adenosine kinase (ADNK1), EC 2.7.1.74
   Adenosine + ATP => ADP + AMP + H+  (cytosol)
   Genes: WP_058259863.1

4. ADPribose diphosphatase (ADPRDP), EC 3.6.1.13
   ADPribose + H2O => AMP + 2 H+ + Alpha-D-Ribose 5-phosphate  (cytosol)
   Genes: WP_058260359.1

5. AMP nucleosidase (AMPN), EC 3.2.2.4
   AMP + H2O => Adenine + Alpha-D-Ribose 5-phosphate  (cytosol)

6. Adenine deaminase (ADD), EC 3.5.4.2
   Adenine + H+ + H2O => Hypoxanthine + Ammonium  (cytosol)
   Genes: WP_082244048.1

7. Hypoxanthine phosphoribosyltransferase (Hypoxanthine) (HXPRT), EC 2.4.2.8
   Hypoxanthine + 5-Phospho-alpha-D-ribose 1-diphosphate => IMP + Diphosphate  (cytosol)
   Genes: WP_058260639.1

8. Adenine phosphoribosyltransferase (ADPT), EC 2.4.2.8
   Adenine + 5-Phospho-alpha-D-ribose 1-diphosphate => AMP + Diphosphate  (cytosol)
   Genes: WP_058259599.1

9. ATP amine hydrolysis (spontaneous) (ATPHs), EC 3.5.4.18
   ATP + H+ + H2O => ITP + Ammonium  (cytosol)
   Genes: none (spontaneous)

10. Adentylate kinase (ITP) (ADK4)
   AMP + ITP <=> ADP + IDP  (cytosol)
   Genes: WP_058259863.1

11. Nucleoside-triphosphatase (ITP) (NTP10), EC 3.6.1.5
   H2O + ITP => H+ + IDP + Phosphate  (cytosol)
   Genes: WP_058260555.1

12. Nucleoside triphosphate pyrophosphorylase (itp) (NTPP9), EC 3.6.1.8
   H2O + ITP => H+ + IMP + Diphosphate  (cytosol)
   Genes: WP_082244097.1

13. Cytosine deaminase (CSND), EC 3.5.4.1
   Cytosine + H+ + H2O => Ammonium + Uracil  (cytosol)
   Genes: WP_058259806.1

14. Deoxyuridine phosphorylase (DURIPP), EC 2.4.2.4
   Deoxyuridine + Phosphate <=> 2-Deoxy-D-ribose 1-phosphate + Uracil  (cytosol)
   Genes: WP_058260358.1

15. Thymidine phosphorylase (TMDPP), EC 2.4.2.4
   Phosphate + Thymidine <=> 2-Deoxy-D-ribose 1-phosphate + Thymine  (cytosol)
   Genes: WP_058260358.1

16. Pyrimidine-nucleoside phosphorylase (uracil) (PYNP2r), EC 2.4.2.3
   Phosphate + Uridine <=> Alpha-D-Ribose 1-phosphate + Uracil  (cytosol)
   Genes: WP_058260358.1

17. Uracil phosphoribosyltransferase (UPPRT), EC 2.4.2.9
   5-Phospho-alpha-D-ribose 1-diphosphate + Uracil => Diphosphate + UMP  (cytosol)
   Genes: WP_058259358.1

18. UMP kinase (UMPK), EC 2.7.4.4
   ATP + UMP <=> ADP + UDP  (cytosol)
   Genes: WP_058260369.1 or WP_082244114.1

19. Cytidine deaminase (CYTD), EC 3.5.4.5
   Cytidine + H+ + H2O => Ammonium + Uridine  (cytosol)
   Genes: WP_058260466.1

20. Cytidylate kinase (CMP) (CYTK1), EC 2.7.4.25
   ATP + CMP <=> ADP + CDP  (cytosol)
   Genes: WP_082244114.1

21. Ribonucleoside-diphosphate reductase (CDP) (RNDR3), EC 1.17.4.1
   CDP + Reduced thioredoxin => DCDP + H2O + Oxidized thioredoxin  (cytosol)
   Genes: WP_058259778.1 or WP_058260295.1

22. Cytidylate kinase (dCMP) (CYTK2), EC 2.7.4.25
   ATP + DCMP <=> ADP + DCDP  (cytosol)
   Genes: WP_082244114.1

23. Deoxyadenylate kinase (DADK), EC 2.7.4.3
   ATP + DAMP <=> ADP + DADP  (cytosol)
   Genes: WP_058259863.1 or WP_082244150.1

24. Deoxycytidine deaminase (DCYTD), EC 3.5.4.5
   Deoxycytidine + H+ + H2O => Deoxyuridine + Ammonium  (cytosol)
   Genes: WP_058260466.1

25. Deoxyguanylate kinase (dGMP:ATP) (DGK1), EC 2.7.4.8
   ATP + DGMP <=> ADP + DGDP  (cytosol)
   Genes: WP_058260564.1

26. Nucleoside-diphosphate kinase (ATP:dGDP) (NDPK5), EC 2.7.4.6
   ATP + DGDP <=> ADP + DGTP  (cytosol)

27. Nucleoside triphosphate tripolyhydrolase (NTPTP1), EC 3.1.5.1
   DGTP + H2O => Deoxyguanosine + Inorganic triphosphate  (cytosol)
   Genes: WP_058260460.1

28. Diguanylate cyclase (DGUNC)
   2 GTP => 2 Diphosphate + Cyclic diguanosine monophosphate  (cytosol)
   Genes: WP_058259298.1 or WP_058259508.1 or WP_058260646.1

29. DTMP kinase (DTMPK), EC 2.7.4.9
   ATP + DTMP <=> ADP + DTDP  (cytosol)
   Genes: WP_058259983.1

30. Nucleoside-diphosphate kinase (ATP:dTDP) (NDPK4), EC 2.7.4.6
   ATP + DTDP <=> ADP + DTTP  (cytosol)

31. GTP amine hydrolysis (spontaneous) (GTPHs)
   GTP + H+ + H2O => Ammonium + XTP  (cytosol)
   Genes: none (spontaneous)

32. Nucleoside triphosphate pyrophosphorylase (xtp) (NTPP11), EC 3.6.1.66
   H2O + XTP => H+ + Diphosphate + Xanthosine 5'-phosphate  (cytosol)
   Genes: WP_082244097.1

33. Guanine phosphoribosyltransferase (GUAPRT), EC 2.4.2.8
   Guanine + 5-Phospho-alpha-D-ribose 1-diphosphate => GMP + Diphosphate  (cytosol)
   Genes: WP_058260639.1

34. Guanylate kinase (GMP:ATP) (GK1), EC 2.7.4.8
   ATP + GMP <=> ADP + GDP  (cytosol)
   Genes: WP_058260564.1

35. Linear diguanylate phosphodiesterase (LDGUNPD)
   H2O + 5-Phosphoguanylyl(3->5)guanosine => 2 GMP + H+  (cytosol)

36. Nicotinate-nucleotide adenylyltransferase (NNATr), EC 2.7.7.18
   ATP + H+ + Nicotinate D-ribonucleotide <=> Deamino-NAD+ + Diphosphate  (cytosol)
   Genes: WP_058260521.1

37. Nucleoside-triphosphatase (GTP) (NTP3), EC 3.6.5.6
   GTP + H2O => GDP + H+ + Phosphate  (cytosol)
   Genes: WP_058260555.1

38. Nucleoside-triphosphatase (CTP) (NTP5), EC 3.6.1.5
   CTP + H2O => CDP + H+ + Phosphate  (cytosol)
   Genes: WP_058260555.1

39. Pyruvate kinase(2) (PYK2), EC 2.7.1.40
   H+ + Phosphoenolpyruvate + UDP => Pyruvate + UTP  (cytosol)

40. Ribonucleoside triphosphate reductase  UTP (RNTR4), EC 1.17.4.2
   Reduced thioredoxin + UTP => DUTP + H2O + Oxidized thioredoxin  (cytosol)
   Genes: WP_058259834.1

41. DUTP diphosphatase (DUTPDP), EC 3.6.1.23
   DUTP + H2O => DUMP + H+ + Diphosphate  (cytosol)
   Genes: WP_058260221.1

42. Uridylate kinase (dUMP) (URIDK2r), EC 2.7.4.9
   ATP + DUMP <=> ADP + DUDP  (cytosol)
   Genes: WP_058259983.1 or WP_058260369.1 or WP_082244114.1

43. Nucleoside-diphosphate kinase (ATP:dUDP) (NDPK6), EC 2.7.4.6
   ATP + DUDP <=> ADP + DUTP  (cytosol)

44. Ribonucleoside-diphosphate reductase (ADP) (RNDR1), EC 1.17.4.1
   ADP + Reduced thioredoxin => DADP + H2O + Oxidized thioredoxin  (cytosol)
   Genes: WP_058259778.1 or WP_058260295.1

45. Ribonucleoside-diphosphate reductase (GDP) (RNDR2), EC 1.17.4.1
   GDP + Reduced thioredoxin => DGDP + H2O + Oxidized thioredoxin  (cytosol)
   Genes: WP_058259778.1 or WP_058260295.1

46. Ribonucleoside-diphosphate reductase (UDP) (RNDR4), EC 1.17.4.1
   Reduced thioredoxin + UDP => DUDP + H2O + Oxidized thioredoxin  (cytosol)
   Genes: WP_058259778.1 or WP_058260295.1

47. Ribonucleoside triphosphate reductase  ATP (RNTR1), EC 1.17.4.2
   ATP + Reduced thioredoxin => DATP + H2O + Oxidized thioredoxin  (cytosol)
   Genes: WP_058259834.1

48. Ribonucleoside triphosphate reductase  GTP (RNTR2), EC 1.17.4.2
   GTP + Reduced thioredoxin => DGTP + H2O + Oxidized thioredoxin  (cytosol)
   Genes: WP_058259834.1

49. Ribonucleoside triphosphate reductase  CTP (RNTR3), EC 1.17.4.2
   CTP + Reduced thioredoxin => DCTP + H2O + Oxidized thioredoxin  (cytosol)
   Genes: WP_058259834.1